1-acyl-sn-glycerol-3-phosphate acyltransferase epsilon (gene AGPAT5, UniProt Q9NUQ2, HMDBP03003, locus 8p23.1); also called 1-AGP acyltransferase 5, 1-AGPAT 5, 1-acylglycerol-3-phosphate O-acyltransferase 5, LPAAT-epsilon, Lysophosphatidic acid acyltransferase epsilon (part 53 of 90)

Organism: Homo sapiens

Pathways:
Cardiolipin Biosynthesis CL(i-13:0/18:2(9Z,11Z)/a-17:0/i-24:0) (SMP55009); Cardiolipin Biosynthesis CL(i-13:0/18:2(9Z,11Z)/a-21:0/18:2(9Z,11Z)) (SMP55010); Cardiolipin Biosynthesis CL(i-13:0/18:2(9Z,11Z)/a-21:0/a-13:0) (SMP55011); Cardiolipin Biosynthesis CL(i-13:0/18:2(9Z,11Z)/a-21:0/a-15:0) (SMP55012); Cardiolipin Biosynthesis CL(i-13:0/18:2(9Z,11Z)/a-21:0/a-17:0) (SMP55013); Cardiolipin Biosynthesis CL(i-13:0/18:2(9Z,11Z)/a-21:0/a-21:0) (SMP55014); Cardiolipin Biosynthesis CL(i-13:0/18:2(9Z,11Z)/a-21:0/a-25:0) (SMP55015); Cardiolipin Biosynthesis CL(i-13:0/18:2(9Z,11Z)/a-21:0/i-12:0) (SMP55016); Cardiolipin Biosynthesis CL(i-13:0/18:2(9Z,11Z)/a-21:0/i-13:0) (SMP55017); Cardiolipin Biosynthesis CL(i-13:0/18:2(9Z,11Z)/a-21:0/i-14:0) (SMP55018); Cardiolipin Biosynthesis CL(i-13:0/18:2(9Z,11Z)/a-21:0/i-15:0) (SMP55019); Cardiolipin Biosynthesis CL(i-13:0/18:2(9Z,11Z)/a-21:0/i-16:0) (SMP55020); Cardiolipin Biosynthesis CL(i-13:0/18:2(9Z,11Z)/a-21:0/i-17:0) (SMP55021); Cardiolipin Biosynthesis CL(i-13:0/18:2(9Z,11Z)/a-21:0/i-18:0) (SMP55022); Cardiolipin Biosynthesis CL(i-13:0/18:2(9Z,11Z)/a-21:0/i-19:0) (SMP55023); Cardiolipin Biosynthesis CL(i-13:0/18:2(9Z,11Z)/a-21:0/i-20:0) (SMP55024); Cardiolipin Biosynthesis CL(i-13:0/18:2(9Z,11Z)/a-21:0/i-21:0) (SMP55025); Cardiolipin Biosynthesis CL(i-13:0/18:2(9Z,11Z)/a-21:0/i-22:0) (SMP55026); Cardiolipin Biosynthesis CL(i-13:0/18:2(9Z,11Z)/a-21:0/i-24:0) (SMP55027); Cardiolipin Biosynthesis CL(i-13:0/18:2(9Z,11Z)/a-25:0/18:2(9Z,11Z)) (SMP55028); Cardiolipin Biosynthesis CL(i-13:0/18:2(9Z,11Z)/a-25:0/a-13:0) (SMP55029); Cardiolipin Biosynthesis CL(i-13:0/18:2(9Z,11Z)/a-25:0/a-15:0) (SMP55030); Cardiolipin Biosynthesis CL(i-13:0/18:2(9Z,11Z)/a-25:0/a-17:0) (SMP55031); Cardiolipin Biosynthesis CL(i-13:0/18:2(9Z,11Z)/a-25:0/a-21:0) (SMP55032); Cardiolipin Biosynthesis CL(i-13:0/18:2(9Z,11Z)/a-25:0/a-25:0) (SMP55033); Cardiolipin Biosynthesis CL(i-13:0/18:2(9Z,11Z)/a-25:0/i-12:0) (SMP55034); Cardiolipin Biosynthesis CL(i-13:0/18:2(9Z,11Z)/a-25:0/i-13:0) (SMP55035); Cardiolipin Biosynthesis CL(i-13:0/18:2(9Z,11Z)/a-25:0/i-14:0) (SMP55036); Cardiolipin Biosynthesis CL(i-13:0/18:2(9Z,11Z)/a-25:0/i-15:0) (SMP55037); Cardiolipin Biosynthesis CL(i-13:0/18:2(9Z,11Z)/a-25:0/i-16:0) (SMP55038); Cardiolipin Biosynthesis CL(i-13:0/18:2(9Z,11Z)/a-25:0/i-17:0) (SMP55039); Cardiolipin Biosynthesis CL(i-13:0/18:2(9Z,11Z)/a-25:0/i-18:0) (SMP55040); Cardiolipin Biosynthesis CL(i-13:0/18:2(9Z,11Z)/a-25:0/i-19:0) (SMP55041); Cardiolipin Biosynthesis CL(i-13:0/18:2(9Z,11Z)/a-25:0/i-20:0) (SMP55042); Cardiolipin Biosynthesis CL(i-13:0/18:2(9Z,11Z)/a-25:0/i-21:0) (SMP55043); Cardiolipin Biosynthesis CL(i-13:0/18:2(9Z,11Z)/a-25:0/i-22:0) (SMP55044); Cardiolipin Biosynthesis CL(i-13:0/18:2(9Z,11Z)/a-25:0/i-24:0) (SMP55045); Cardiolipin Biosynthesis CL(i-13:0/18:2(9Z,11Z)/i-12:0/18:2(9Z,11Z)) (SMP55046); Cardiolipin Biosynthesis CL(i-13:0/18:2(9Z,11Z)/i-12:0/a-13:0) (SMP55047); Cardiolipin Biosynthesis CL(i-13:0/18:2(9Z,11Z)/i-12:0/a-15:0) (SMP55048); Cardiolipin Biosynthesis CL(i-13:0/18:2(9Z,11Z)/i-12:0/a-17:0) (SMP55049); Cardiolipin Biosynthesis CL(i-13:0/18:2(9Z,11Z)/i-12:0/a-21:0) (SMP55050); Cardiolipin Biosynthesis CL(i-13:0/18:2(9Z,11Z)/i-12:0/a-25:0) (SMP55051); Cardiolipin Biosynthesis CL(i-13:0/18:2(9Z,11Z)/i-12:0/i-12:0) (SMP55052); Cardiolipin Biosynthesis CL(i-13:0/18:2(9Z,11Z)/i-12:0/i-13:0) (SMP55053); Cardiolipin Biosynthesis CL(i-13:0/18:2(9Z,11Z)/i-12:0/i-14:0) (SMP55054); Cardiolipin Biosynthesis CL(i-13:0/18:2(9Z,11Z)/i-12:0/i-15:0) (SMP55055); Cardiolipin Biosynthesis CL(i-13:0/18:2(9Z,11Z)/i-12:0/i-16:0) (SMP55056); Cardiolipin Biosynthesis CL(i-13:0/18:2(9Z,11Z)/i-12:0/i-17:0) (SMP55057); Cardiolipin Biosynthesis CL(i-13:0/18:2(9Z,11Z)/i-12:0/i-18:0) (SMP55058); Cardiolipin Biosynthesis CL(i-13:0/18:2(9Z,11Z)/i-12:0/i-19:0) (SMP55059); Cardiolipin Biosynthesis CL(i-13:0/18:2(9Z,11Z)/i-12:0/i-20:0) (SMP55060); Cardiolipin Biosynthesis CL(i-13:0/18:2(9Z,11Z)/i-12:0/i-21:0) (SMP55061); Cardiolipin Biosynthesis CL(i-13:0/18:2(9Z,11Z)/i-12:0/i-22:0) (SMP55062); Cardiolipin Biosynthesis CL(i-13:0/18:2(9Z,11Z)/i-12:0/i-24:0) (SMP55063); Cardiolipin Biosynthesis CL(i-13:0/18:2(9Z,11Z)/i-13:0/18:2(9Z,11Z)) (SMP55064); Cardiolipin Biosynthesis CL(i-13:0/18:2(9Z,11Z)/i-13:0/a-13:0) (SMP55065); Cardiolipin Biosynthesis CL(i-13:0/18:2(9Z,11Z)/i-13:0/a-15:0) (SMP55066); Cardiolipin Biosynthesis CL(i-13:0/18:2(9Z,11Z)/i-13:0/a-17:0) (SMP55067); Cardiolipin Biosynthesis CL(i-13:0/18:2(9Z,11Z)/i-13:0/a-21:0) (SMP55068); Cardiolipin Biosynthesis CL(i-13:0/18:2(9Z,11Z)/i-13:0/a-25:0) (SMP55069); Cardiolipin Biosynthesis CL(i-13:0/18:2(9Z,11Z)/i-13:0/i-12:0) (SMP55070); Cardiolipin Biosynthesis CL(i-13:0/18:2(9Z,11Z)/i-13:0/i-13:0) (SMP55071); Cardiolipin Biosynthesis CL(i-13:0/18:2(9Z,11Z)/i-13:0/i-14:0) (SMP55072); Cardiolipin Biosynthesis CL(i-13:0/18:2(9Z,11Z)/i-13:0/i-15:0) (SMP55073); Cardiolipin Biosynthesis CL(i-13:0/18:2(9Z,11Z)/i-13:0/i-16:0) (SMP55074); Cardiolipin Biosynthesis CL(i-13:0/18:2(9Z,11Z)/i-13:0/i-17:0) (SMP55075); Cardiolipin Biosynthesis CL(i-13:0/18:2(9Z,11Z)/i-13:0/i-18:0) (SMP55076); Cardiolipin Biosynthesis CL(i-13:0/18:2(9Z,11Z)/i-13:0/i-19:0) (SMP55077); Cardiolipin Biosynthesis CL(i-13:0/18:2(9Z,11Z)/i-13:0/i-20:0) (SMP55078); Cardiolipin Biosynthesis CL(i-13:0/18:2(9Z,11Z)/i-13:0/i-21:0) (SMP55079); Cardiolipin Biosynthesis CL(i-13:0/18:2(9Z,11Z)/i-13:0/i-22:0) (SMP55080); Cardiolipin Biosynthesis CL(i-13:0/18:2(9Z,11Z)/i-13:0/i-24:0) (SMP55081); Cardiolipin Biosynthesis CL(i-13:0/18:2(9Z,11Z)/i-14:0/18:2(9Z,11Z)) (SMP55082); Cardiolipin Biosynthesis CL(i-13:0/18:2(9Z,11Z)/i-14:0/a-13:0) (SMP55083); Cardiolipin Biosynthesis CL(i-13:0/18:2(9Z,11Z)/i-14:0/a-15:0) (SMP55084); Cardiolipin Biosynthesis CL(i-13:0/18:2(9Z,11Z)/i-14:0/a-17:0) (SMP55085); Cardiolipin Biosynthesis CL(i-13:0/18:2(9Z,11Z)/i-14:0/a-21:0) (SMP55086); Cardiolipin Biosynthesis CL(i-13:0/18:2(9Z,11Z)/i-14:0/a-25:0) (SMP55087); Cardiolipin Biosynthesis CL(i-13:0/18:2(9Z,11Z)/i-14:0/i-12:0) (SMP55088); Cardiolipin Biosynthesis CL(i-13:0/18:2(9Z,11Z)/i-14:0/i-13:0) (SMP55089); Cardiolipin Biosynthesis CL(i-13:0/18:2(9Z,11Z)/i-14:0/i-14:0) (SMP55090); Cardiolipin Biosynthesis CL(i-13:0/18:2(9Z,11Z)/i-14:0/i-15:0) (SMP55091); Cardiolipin Biosynthesis CL(i-13:0/18:2(9Z,11Z)/i-14:0/i-16:0) (SMP55092); Cardiolipin Biosynthesis CL(i-13:0/18:2(9Z,11Z)/i-14:0/i-17:0) (SMP55093); Cardiolipin Biosynthesis CL(i-13:0/18:2(9Z,11Z)/i-14:0/i-18:0) (SMP55094); Cardiolipin Biosynthesis CL(i-13:0/18:2(9Z,11Z)/i-14:0/i-19:0) (SMP55095); Cardiolipin Biosynthesis CL(i-13:0/18:2(9Z,11Z)/i-14:0/i-20:0) (SMP55096); Cardiolipin Biosynthesis CL(i-13:0/18:2(9Z,11Z)/i-14:0/i-21:0) (SMP55097); Cardiolipin Biosynthesis CL(i-13:0/18:2(9Z,11Z)/i-14:0/i-22:0) (SMP55098); Cardiolipin Biosynthesis CL(i-13:0/18:2(9Z,11Z)/i-14:0/i-24:0) (SMP55099); Cardiolipin Biosynthesis CL(i-13:0/18:2(9Z,11Z)/i-15:0/18:2(9Z,11Z)) (SMP55100); Cardiolipin Biosynthesis CL(i-13:0/18:2(9Z,11Z)/i-15:0/a-13:0) (SMP55101); Cardiolipin Biosynthesis CL(i-13:0/18:2(9Z,11Z)/i-15:0/a-15:0) (SMP55102); Cardiolipin Biosynthesis CL(i-13:0/18:2(9Z,11Z)/i-15:0/a-17:0) (SMP55103); Cardiolipin Biosynthesis CL(i-13:0/18:2(9Z,11Z)/i-15:0/a-21:0) (SMP55104); Cardiolipin Biosynthesis CL(i-13:0/18:2(9Z,11Z)/i-15:0/a-25:0) (SMP55105); Cardiolipin Biosynthesis CL(i-13:0/18:2(9Z,11Z)/i-15:0/i-12:0) (SMP55106); Cardiolipin Biosynthesis CL(i-13:0/18:2(9Z,11Z)/i-15:0/i-13:0) (SMP55107); Cardiolipin Biosynthesis CL(i-13:0/18:2(9Z,11Z)/i-15:0/i-14:0) (SMP55108); Cardiolipin Biosynthesis CL(i-13:0/18:2(9Z,11Z)/i-15:0/i-15:0) (SMP55109); Cardiolipin Biosynthesis CL(i-13:0/18:2(9Z,11Z)/i-15:0/i-16:0) (SMP55110); Cardiolipin Biosynthesis CL(i-13:0/18:2(9Z,11Z)/i-15:0/i-17:0) (SMP55111); Cardiolipin Biosynthesis CL(i-13:0/18:2(9Z,11Z)/i-15:0/i-18:0) (SMP55112); Cardiolipin Biosynthesis CL(i-13:0/18:2(9Z,11Z)/i-15:0/i-19:0) (SMP55113); Cardiolipin Biosynthesis CL(i-13:0/18:2(9Z,11Z)/i-15:0/i-20:0) (SMP55114); Cardiolipin Biosynthesis CL(i-13:0/18:2(9Z,11Z)/i-15:0/i-21:0) (SMP55115); Cardiolipin Biosynthesis CL(i-13:0/18:2(9Z,11Z)/i-15:0/i-22:0) (SMP55116); Cardiolipin Biosynthesis CL(i-13:0/18:2(9Z,11Z)/i-15:0/i-24:0) (SMP55117); Cardiolipin Biosynthesis CL(i-13:0/18:2(9Z,11Z)/i-16:0/18:2(9Z,11Z)) (SMP55118); Cardiolipin Biosynthesis CL(i-13:0/18:2(9Z,11Z)/i-16:0/a-13:0) (SMP55119); Cardiolipin Biosynthesis CL(i-13:0/18:2(9Z,11Z)/i-16:0/a-15:0) (SMP55120); Cardiolipin Biosynthesis CL(i-13:0/18:2(9Z,11Z)/i-16:0/a-17:0) (SMP55121); Cardiolipin Biosynthesis CL(i-13:0/18:2(9Z,11Z)/i-16:0/a-21:0) (SMP55122); Cardiolipin Biosynthesis CL(i-13:0/18:2(9Z,11Z)/i-16:0/a-25:0) (SMP55123); Cardiolipin Biosynthesis CL(i-13:0/18:2(9Z,11Z)/i-16:0/i-12:0) (SMP55124); Cardiolipin Biosynthesis CL(i-13:0/18:2(9Z,11Z)/i-16:0/i-13:0) (SMP55125); Cardiolipin Biosynthesis CL(i-13:0/18:2(9Z,11Z)/i-16:0/i-14:0) (SMP55126); Cardiolipin Biosynthesis CL(i-13:0/18:2(9Z,11Z)/i-16:0/i-15:0) (SMP55127); Cardiolipin Biosynthesis CL(i-13:0/18:2(9Z,11Z)/i-16:0/i-16:0) (SMP55128); Cardiolipin Biosynthesis CL(i-13:0/18:2(9Z,11Z)/i-16:0/i-17:0) (SMP55129); Cardiolipin Biosynthesis CL(i-13:0/18:2(9Z,11Z)/i-16:0/i-18:0) (SMP55130); Cardiolipin Biosynthesis CL(i-13:0/18:2(9Z,11Z)/i-16:0/i-19:0) (SMP55131); Cardiolipin Biosynthesis CL(i-13:0/18:2(9Z,11Z)/i-16:0/i-20:0) (SMP55132); Cardiolipin Biosynthesis CL(i-13:0/18:2(9Z,11Z)/i-16:0/i-21:0) (SMP55133); Cardiolipin Biosynthesis CL(i-13:0/18:2(9Z,11Z)/i-16:0/i-22:0) (SMP55134); Cardiolipin Biosynthesis CL(i-13:0/18:2(9Z,11Z)/i-16:0/i-24:0) (SMP55135); Cardiolipin Biosynthesis CL(i-13:0/18:2(9Z,11Z)/i-17:0/18:2(9Z,11Z)) (SMP55136); Cardiolipin Biosynthesis CL(i-13:0/18:2(9Z,11Z)/i-17:0/a-13:0) (SMP55137); Cardiolipin Biosynthesis CL(i-13:0/18:2(9Z,11Z)/i-17:0/a-15:0) (SMP55138); Cardiolipin Biosynthesis CL(i-13:0/18:2(9Z,11Z)/i-17:0/a-17:0) (SMP55139); Cardiolipin Biosynthesis CL(i-13:0/18:2(9Z,11Z)/i-17:0/a-21:0) (SMP55140); Cardiolipin Biosynthesis CL(i-13:0/18:2(9Z,11Z)/i-17:0/a-25:0) (SMP55141); Cardiolipin Biosynthesis CL(i-13:0/18:2(9Z,11Z)/i-17:0/i-12:0) (SMP55142); Cardiolipin Biosynthesis CL(i-13:0/18:2(9Z,11Z)/i-17:0/i-13:0) (SMP55143); Cardiolipin Biosynthesis CL(i-13:0/18:2(9Z,11Z)/i-17:0/i-14:0) (SMP55144); Cardiolipin Biosynthesis CL(i-13:0/18:2(9Z,11Z)/i-17:0/i-15:0) (SMP55145); Cardiolipin Biosynthesis CL(i-13:0/18:2(9Z,11Z)/i-17:0/i-16:0) (SMP55146); Cardiolipin Biosynthesis CL(i-13:0/18:2(9Z,11Z)/i-17:0/i-17:0) (SMP55147); Cardiolipin Biosynthesis CL(i-13:0/18:2(9Z,11Z)/i-17:0/i-18:0) (SMP55148); Cardiolipin Biosynthesis CL(i-13:0/18:2(9Z,11Z)/i-17:0/i-19:0) (SMP55149); Cardiolipin Biosynthesis CL(i-13:0/18:2(9Z,11Z)/i-17:0/i-20:0) (SMP55150); Cardiolipin Biosynthesis CL(i-13:0/18:2(9Z,11Z)/i-17:0/i-21:0) (SMP55151); Cardiolipin Biosynthesis CL(i-13:0/18:2(9Z,11Z)/i-17:0/i-22:0) (SMP55152); Cardiolipin Biosynthesis CL(i-13:0/18:2(9Z,11Z)/i-17:0/i-24:0) (SMP55153); Cardiolipin Biosynthesis CL(i-13:0/18:2(9Z,11Z)/i-18:0/18:2(9Z,11Z)) (SMP55154); Cardiolipin Biosynthesis CL(i-13:0/18:2(9Z,11Z)/i-18:0/a-13:0) (SMP55155); Cardiolipin Biosynthesis CL(i-13:0/18:2(9Z,11Z)/i-18:0/a-15:0) (SMP55156); Cardiolipin Biosynthesis CL(i-13:0/18:2(9Z,11Z)/i-18:0/a-17:0) (SMP55157); Cardiolipin Biosynthesis CL(i-13:0/18:2(9Z,11Z)/i-18:0/a-21:0) (SMP55158); Cardiolipin Biosynthesis CL(i-13:0/18:2(9Z,11Z)/i-18:0/a-25:0) (SMP55159); Cardiolipin Biosynthesis CL(i-13:0/18:2(9Z,11Z)/i-18:0/i-12:0) (SMP55160); Cardiolipin Biosynthesis CL(i-13:0/18:2(9Z,11Z)/i-18:0/i-13:0) (SMP55161); Cardiolipin Biosynthesis CL(i-13:0/18:2(9Z,11Z)/i-18:0/i-14:0) (SMP55162); Cardiolipin Biosynthesis CL(i-13:0/18:2(9Z,11Z)/i-18:0/i-15:0) (SMP55163); Cardiolipin Biosynthesis CL(i-13:0/18:2(9Z,11Z)/i-18:0/i-16:0) (SMP55164); Cardiolipin Biosynthesis CL(i-13:0/18:2(9Z,11Z)/i-18:0/i-17:0) (SMP55165); Cardiolipin Biosynthesis CL(i-13:0/18:2(9Z,11Z)/i-18:0/i-18:0) (SMP55166); Cardiolipin Biosynthesis CL(i-13:0/18:2(9Z,11Z)/i-18:0/i-19:0) (SMP55167); Cardiolipin Biosynthesis CL(i-13:0/18:2(9Z,11Z)/i-18:0/i-20:0) (SMP55168); Cardiolipin Biosynthesis CL(i-13:0/18:2(9Z,11Z)/i-18:0/i-21:0) (SMP55169); Cardiolipin Biosynthesis CL(i-13:0/18:2(9Z,11Z)/i-18:0/i-22:0) (SMP55170); Cardiolipin Biosynthesis CL(i-13:0/18:2(9Z,11Z)/i-18:0/i-24:0) (SMP55171); Cardiolipin Biosynthesis CL(i-13:0/18:2(9Z,11Z)/i-19:0/18:2(9Z,11Z)) (SMP55172); Cardiolipin Biosynthesis CL(i-13:0/18:2(9Z,11Z)/i-19:0/a-13:0) (SMP55173); Cardiolipin Biosynthesis CL(i-13:0/18:2(9Z,11Z)/i-19:0/a-15:0) (SMP55174); Cardiolipin Biosynthesis CL(i-13:0/18:2(9Z,11Z)/i-19:0/a-17:0) (SMP55175); Cardiolipin Biosynthesis CL(i-13:0/18:2(9Z,11Z)/i-19:0/a-21:0) (SMP55176); Cardiolipin Biosynthesis CL(i-13:0/18:2(9Z,11Z)/i-19:0/a-25:0) (SMP55177); Cardiolipin Biosynthesis CL(i-13:0/18:2(9Z,11Z)/i-19:0/i-12:0) (SMP55178); Cardiolipin Biosynthesis CL(i-13:0/18:2(9Z,11Z)/i-19:0/i-13:0) (SMP55179); Cardiolipin Biosynthesis CL(i-13:0/18:2(9Z,11Z)/i-19:0/i-14:0) (SMP55180); Cardiolipin Biosynthesis CL(i-13:0/18:2(9Z,11Z)/i-19:0/i-15:0) (SMP55181); Cardiolipin Biosynthesis CL(i-13:0/18:2(9Z,11Z)/i-19:0/i-16:0) (SMP55182); Cardiolipin Biosynthesis CL(i-13:0/18:2(9Z,11Z)/i-19:0/i-17:0) (SMP55183); Cardiolipin Biosynthesis CL(i-13:0/18:2(9Z,11Z)/i-19:0/i-18:0) (SMP55184); Cardiolipin Biosynthesis CL(i-13:0/18:2(9Z,11Z)/i-19:0/i-19:0) (SMP55185); Cardiolipin Biosynthesis CL(i-13:0/18:2(9Z,11Z)/i-19:0/i-20:0) (SMP55186); Cardiolipin Biosynthesis CL(i-13:0/18:2(9Z,11Z)/i-19:0/i-21:0) (SMP55187); Cardiolipin Biosynthesis CL(i-13:0/18:2(9Z,11Z)/i-19:0/i-22:0) (SMP55188); Cardiolipin Biosynthesis CL(i-13:0/18:2(9Z,11Z)/i-19:0/i-24:0) (SMP55189); Cardiolipin Biosynthesis CL(i-13:0/18:2(9Z,11Z)/i-20:0/18:2(9Z,11Z)) (SMP55190); Cardiolipin Biosynthesis CL(i-13:0/18:2(9Z,11Z)/i-20:0/a-13:0) (SMP55191); Cardiolipin Biosynthesis CL(i-13:0/18:2(9Z,11Z)/i-20:0/a-15:0) (SMP55192); Cardiolipin Biosynthesis CL(i-13:0/18:2(9Z,11Z)/i-20:0/a-17:0) (SMP55193); Cardiolipin Biosynthesis CL(i-13:0/18:2(9Z,11Z)/i-20:0/a-21:0) (SMP55194); Cardiolipin Biosynthesis CL(i-13:0/18:2(9Z,11Z)/i-20:0/a-25:0) (SMP55195); Cardiolipin Biosynthesis CL(i-13:0/18:2(9Z,11Z)/i-20:0/i-12:0) (SMP55196); Cardiolipin Biosynthesis CL(i-13:0/18:2(9Z,11Z)/i-20:0/i-13:0) (SMP55197); Cardiolipin Biosynthesis CL(i-13:0/18:2(9Z,11Z)/i-20:0/i-14:0) (SMP55198); Cardiolipin Biosynthesis CL(i-13:0/18:2(9Z,11Z)/i-20:0/i-15:0) (SMP55199); Cardiolipin Biosynthesis CL(i-13:0/18:2(9Z,11Z)/i-20:0/i-16:0) (SMP55200); Cardiolipin Biosynthesis CL(i-13:0/18:2(9Z,11Z)/i-20:0/i-17:0) (SMP55201); Cardiolipin Biosynthesis CL(i-13:0/18:2(9Z,11Z)/i-20:0/i-18:0) (SMP55202); Cardiolipin Biosynthesis CL(i-13:0/18:2(9Z,11Z)/i-20:0/i-19:0) (SMP55203); Cardiolipin Biosynthesis CL(i-13:0/18:2(9Z,11Z)/i-20:0/i-20:0) (SMP55204); Cardiolipin Biosynthesis CL(i-13:0/18:2(9Z,11Z)/i-20:0/i-21:0) (SMP55205); Cardiolipin Biosynthesis CL(i-13:0/18:2(9Z,11Z)/i-20:0/i-22:0) (SMP55206); Cardiolipin Biosynthesis CL(i-13:0/18:2(9Z,11Z)/i-20:0/i-24:0) (SMP55207); Cardiolipin Biosynthesis CL(i-13:0/18:2(9Z,11Z)/i-21:0/18:2(9Z,11Z)) (SMP55208); Cardiolipin Biosynthesis CL(i-13:0/18:2(9Z,11Z)/i-21:0/a-13:0) (SMP55209); Cardiolipin Biosynthesis CL(i-13:0/18:2(9Z,11Z)/i-21:0/a-15:0) (SMP55210); Cardiolipin Biosynthesis CL(i-13:0/18:2(9Z,11Z)/i-21:0/a-17:0) (SMP55211); Cardiolipin Biosynthesis CL(i-13:0/18:2(9Z,11Z)/i-21:0/a-21:0) (SMP55212); Cardiolipin Biosynthesis CL(i-13:0/18:2(9Z,11Z)/i-21:0/a-25:0) (SMP55213); Cardiolipin Biosynthesis CL(i-13:0/18:2(9Z,11Z)/i-21:0/i-12:0) (SMP55214); Cardiolipin Biosynthesis CL(i-13:0/18:2(9Z,11Z)/i-21:0/i-13:0) (SMP55215); Cardiolipin Biosynthesis CL(i-13:0/18:2(9Z,11Z)/i-21:0/i-14:0) (SMP55216); Cardiolipin Biosynthesis CL(i-13:0/18:2(9Z,11Z)/i-21:0/i-15:0) (SMP55217); Cardiolipin Biosynthesis CL(i-13:0/18:2(9Z,11Z)/i-21:0/i-16:0) (SMP55218); Cardiolipin Biosynthesis CL(i-13:0/18:2(9Z,11Z)/i-21:0/i-17:0) (SMP55219); Cardiolipin Biosynthesis CL(i-13:0/18:2(9Z,11Z)/i-21:0/i-18:0) (SMP55220); Cardiolipin Biosynthesis CL(i-13:0/18:2(9Z,11Z)/i-21:0/i-19:0) (SMP55221); Cardiolipin Biosynthesis CL(i-13:0/18:2(9Z,11Z)/i-21:0/i-20:0) (SMP55222); Cardiolipin Biosynthesis CL(i-13:0/18:2(9Z,11Z)/i-21:0/i-21:0) (SMP55223); Cardiolipin Biosynthesis CL(i-13:0/18:2(9Z,11Z)/i-21:0/i-22:0) (SMP55224); Cardiolipin Biosynthesis CL(i-13:0/18:2(9Z,11Z)/i-21:0/i-24:0) (SMP55225); Cardiolipin Biosynthesis CL(i-13:0/18:2(9Z,11Z)/i-22:0/18:2(9Z,11Z)) (SMP55226); Cardiolipin Biosynthesis CL(i-13:0/18:2(9Z,11Z)/i-22:0/a-13:0) (SMP55227); Cardiolipin Biosynthesis CL(i-13:0/18:2(9Z,11Z)/i-22:0/a-15:0) (SMP55228); Cardiolipin Biosynthesis CL(i-13:0/18:2(9Z,11Z)/i-22:0/a-17:0) (SMP55229); Cardiolipin Biosynthesis CL(i-13:0/18:2(9Z,11Z)/i-22:0/a-21:0) (SMP55230); Cardiolipin Biosynthesis CL(i-13:0/18:2(9Z,11Z)/i-22:0/a-25:0) (SMP55231); Cardiolipin Biosynthesis CL(i-13:0/18:2(9Z,11Z)/i-22:0/i-12:0) (SMP55232); Cardiolipin Biosynthesis CL(i-13:0/18:2(9Z,11Z)/i-22:0/i-13:0) (SMP55233); Cardiolipin Biosynthesis CL(i-13:0/18:2(9Z,11Z)/i-22:0/i-14:0) (SMP55234); Cardiolipin Biosynthesis CL(i-13:0/18:2(9Z,11Z)/i-22:0/i-15:0) (SMP55235); Cardiolipin Biosynthesis CL(i-13:0/18:2(9Z,11Z)/i-22:0/i-16:0) (SMP55236); Cardiolipin Biosynthesis CL(i-13:0/18:2(9Z,11Z)/i-22:0/i-17:0) (SMP55237); Cardiolipin Biosynthesis CL(i-13:0/18:2(9Z,11Z)/i-22:0/i-18:0) (SMP55238); Cardiolipin Biosynthesis CL(i-13:0/18:2(9Z,11Z)/i-22:0/i-19:0) (SMP55239); Cardiolipin Biosynthesis CL(i-13:0/18:2(9Z,11Z)/i-22:0/i-20:0) (SMP55240); Cardiolipin Biosynthesis CL(i-13:0/18:2(9Z,11Z)/i-22:0/i-21:0) (SMP55241); Cardiolipin Biosynthesis CL(i-13:0/18:2(9Z,11Z)/i-22:0/i-22:0) (SMP55242); Cardiolipin Biosynthesis CL(i-13:0/18:2(9Z,11Z)/i-22:0/i-24:0) (SMP55243); Cardiolipin Biosynthesis CL(i-13:0/18:2(9Z,11Z)/i-24:0/18:2(9Z,11Z)) (SMP55244); Cardiolipin Biosynthesis CL(i-13:0/18:2(9Z,11Z)/i-24:0/a-13:0) (SMP55245); Cardiolipin Biosynthesis CL(i-13:0/18:2(9Z,11Z)/i-24:0/a-15:0) (SMP55246); Cardiolipin Biosynthesis CL(i-13:0/18:2(9Z,11Z)/i-24:0/a-17:0) (SMP55247); Cardiolipin Biosynthesis CL(i-13:0/18:2(9Z,11Z)/i-24:0/a-21:0) (SMP55248); Cardiolipin Biosynthesis CL(i-13:0/18:2(9Z,11Z)/i-24:0/a-25:0) (SMP55249); Cardiolipin Biosynthesis CL(i-13:0/18:2(9Z,11Z)/i-24:0/i-12:0) (SMP55250); Cardiolipin Biosynthesis CL(i-13:0/18:2(9Z,11Z)/i-24:0/i-13:0) (SMP55251); Cardiolipin Biosynthesis CL(i-13:0/18:2(9Z,11Z)/i-24:0/i-14:0) (SMP55252); Cardiolipin Biosynthesis CL(i-13:0/18:2(9Z,11Z)/i-24:0/i-15:0) (SMP55253); Cardiolipin Biosynthesis CL(i-13:0/18:2(9Z,11Z)/i-24:0/i-16:0) (SMP55254); Cardiolipin Biosynthesis CL(i-13:0/18:2(9Z,11Z)/i-24:0/i-17:0) (SMP55255); Cardiolipin Biosynthesis CL(i-13:0/18:2(9Z,11Z)/i-24:0/i-18:0) (SMP55256); Cardiolipin Biosynthesis CL(i-13:0/18:2(9Z,11Z)/i-24:0/i-19:0) (SMP55257); Cardiolipin Biosynthesis CL(i-13:0/18:2(9Z,11Z)/i-24:0/i-20:0) (SMP55258); Cardiolipin Biosynthesis CL(i-13:0/18:2(9Z,11Z)/i-24:0/i-21:0) (SMP55259); Cardiolipin Biosynthesis CL(i-13:0/18:2(9Z,11Z)/i-24:0/i-22:0) (SMP55260); Cardiolipin Biosynthesis CL(i-13:0/18:2(9Z,11Z)/i-24:0/i-24:0) (SMP55261); Cardiolipin Biosynthesis CL(i-13:0/a-13:0/18:2(9Z,11Z)/18:2(9Z,11Z)) (SMP55262); Cardiolipin Biosynthesis CL(i-13:0/a-13:0/18:2(9Z,11Z)/a-13:0) (SMP55263); Cardiolipin Biosynthesis CL(i-13:0/a-13:0/18:2(9Z,11Z)/a-15:0) (SMP55264); Cardiolipin Biosynthesis CL(i-13:0/a-13:0/18:2(9Z,11Z)/a-17:0) (SMP55265); Cardiolipin Biosynthesis CL(i-13:0/a-13:0/18:2(9Z,11Z)/a-21:0) (SMP55266); Cardiolipin Biosynthesis CL(i-13:0/a-13:0/18:2(9Z,11Z)/a-25:0) (SMP55267); Cardiolipin Biosynthesis CL(i-13:0/a-13:0/18:2(9Z,11Z)/i-12:0) (SMP55268); Cardiolipin Biosynthesis CL(i-13:0/a-13:0/18:2(9Z,11Z)/i-13:0) (SMP55269); Cardiolipin Biosynthesis CL(i-13:0/a-13:0/18:2(9Z,11Z)/i-14:0) (SMP55270); Cardiolipin Biosynthesis CL(i-13:0/a-13:0/18:2(9Z,11Z)/i-15:0) (SMP55271); Cardiolipin Biosynthesis CL(i-13:0/a-13:0/18:2(9Z,11Z)/i-16:0) (SMP55272); Cardiolipin Biosynthesis CL(i-13:0/a-13:0/18:2(9Z,11Z)/i-17:0) (SMP55273); Cardiolipin Biosynthesis CL(i-13:0/a-13:0/18:2(9Z,11Z)/i-18:0) (SMP55274); Cardiolipin Biosynthesis CL(i-13:0/a-13:0/18:2(9Z,11Z)/i-19:0) (SMP55275); Cardiolipin Biosynthesis CL(i-13:0/a-13:0/18:2(9Z,11Z)/i-20:0) (SMP55276); Cardiolipin Biosynthesis CL(i-13:0/a-13:0/18:2(9Z,11Z)/i-21:0) (SMP55277); Cardiolipin Biosynthesis CL(i-13:0/a-13:0/18:2(9Z,11Z)/i-22:0) (SMP55278); Cardiolipin Biosynthesis CL(i-13:0/a-13:0/18:2(9Z,11Z)/i-24:0) (SMP55279); Cardiolipin Biosynthesis CL(i-13:0/a-13:0/a-13:0/18:2(9Z,11Z)) (SMP55280); Cardiolipin Biosynthesis CL(i-13:0/a-13:0/a-13:0/a-13:0) (SMP55281); Cardiolipin Biosynthesis CL(i-13:0/a-13:0/a-13:0/a-15:0) (SMP55282); Cardiolipin Biosynthesis CL(i-13:0/a-13:0/a-13:0/a-17:0) (SMP55283); Cardiolipin Biosynthesis CL(i-13:0/a-13:0/a-13:0/a-21:0) (SMP55284); Cardiolipin Biosynthesis CL(i-13:0/a-13:0/a-13:0/a-25:0) (SMP55285); Cardiolipin Biosynthesis CL(i-13:0/a-13:0/a-13:0/i-12:0) (SMP55286); Cardiolipin Biosynthesis CL(i-13:0/a-13:0/a-13:0/i-13:0) (SMP55287); Cardiolipin Biosynthesis CL(i-13:0/a-13:0/a-13:0/i-14:0) (SMP55288)